ecModel_batch (SysBioChalmers/EnzymeConstrained_humanModels): Protein degradation (part 1 of 2)
Organism: Homo sapiens
88 reactions and 15 genes.

reaction | equation | compartment | EC | gene rule | PMID
HMR_5267 | 43 ATP + 43 H2O + mitoApo-[ACP] -> 43 ADP + 3 alanine + arginine + asparagine + 13 aspartate + cysteine + 9 glutamate + 3 glutamine + 3 glycine + histidine + 8 isoleucine + 10 leucine + 7 lysine + 5 methionine + 3 phenylalanine + 43 Pi + 5 proline + 3 serine + threonine + 4 tyrosine + 6 valine | mitochondria | - | - | -
arm_HMR_5261: (arm) | antichymotrypsin + 211 ATP + 211 H2O -> pmet_HMR_5261 | lysosome | - | CTSA or LGMN or CTSZ or CTSH or CTSC or CTSD or CTSL or CTSV or CTSK or CTSB or TPP1 or CTSF or CTSO | -
HMR_5261No1: (No1) | 1.5632e-07 prot_P10619 [extracellular] + pmet_HMR_5261 [lysosome] -> 211 ADP [lysosome] + 34 alanine [lysosome] + 16 arginine [lysosome] + 19 asparagine [lysosome] + 25 aspartate [lysosome] + 3 cysteine [lysosome] + 29 glutamate [lysosome] + 17 glutamine [lysosome] + 16 glycine [lysosome] + 9 histidine [lysosome] + 20 isoleucine [lysosome] + 59 leucine [lysosome] + 26 lysine [lysosome] + 14 methionine [lysosome] + 25 phenylalanine [lysosome] + 211 Pi [lysosome] + 16 proline [lysosome] + 30 serine [lysosome] + 29 threonine [lysosome] + 3 tryptophan [lysosome] + 9 tyrosine [lysosome] + 24 valine [lysosome] | several | - | CTSA | -
HMR_5261No2: (No2) | pmet_HMR_5261 [lysosome] + 6.0386e-06 prot_Q99538 [extracellular] -> 211 ADP [lysosome] + 34 alanine [lysosome] + 16 arginine [lysosome] + 19 asparagine [lysosome] + 25 aspartate [lysosome] + 3 cysteine [lysosome] + 29 glutamate [lysosome] + 17 glutamine [lysosome] + 16 glycine [lysosome] + 9 histidine [lysosome] + 20 isoleucine [lysosome] + 59 leucine [lysosome] + 26 lysine [lysosome] + 14 methionine [lysosome] + 25 phenylalanine [lysosome] + 211 Pi [lysosome] + 16 proline [lysosome] + 30 serine [lysosome] + 29 threonine [lysosome] + 3 tryptophan [lysosome] + 9 tyrosine [lysosome] + 24 valine [lysosome] | several | - | LGMN | -
HMR_5261No3: (No3) | pmet_HMR_5261 [lysosome] + 4.5687e-05 prot_Q9UBR2 [extracellular] -> 211 ADP [lysosome] + 34 alanine [lysosome] + 16 arginine [lysosome] + 19 asparagine [lysosome] + 25 aspartate [lysosome] + 3 cysteine [lysosome] + 29 glutamate [lysosome] + 17 glutamine [lysosome] + 16 glycine [lysosome] + 9 histidine [lysosome] + 20 isoleucine [lysosome] + 59 leucine [lysosome] + 26 lysine [lysosome] + 14 methionine [lysosome] + 25 phenylalanine [lysosome] + 211 Pi [lysosome] + 16 proline [lysosome] + 30 serine [lysosome] + 29 threonine [lysosome] + 3 tryptophan [lysosome] + 9 tyrosine [lysosome] + 24 valine [lysosome] | several | - | CTSZ | -
HMR_5261No4: (No4) | pmet_HMR_5261 [lysosome] + 0.00010979 prot_P09668 [extracellular] -> 211 ADP [lysosome] + 34 alanine [lysosome] + 16 arginine [lysosome] + 19 asparagine [lysosome] + 25 aspartate [lysosome] + 3 cysteine [lysosome] + 29 glutamate [lysosome] + 17 glutamine [lysosome] + 16 glycine [lysosome] + 9 histidine [lysosome] + 20 isoleucine [lysosome] + 59 leucine [lysosome] + 26 lysine [lysosome] + 14 methionine [lysosome] + 25 phenylalanine [lysosome] + 211 Pi [lysosome] + 16 proline [lysosome] + 30 serine [lysosome] + 29 threonine [lysosome] + 3 tryptophan [lysosome] + 9 tyrosine [lysosome] + 24 valine [lysosome] | several | - | CTSH | -
HMR_5261No5: (No5) | pmet_HMR_5261 [lysosome] + 9.4805e-07 prot_P53634 [extracellular] -> 211 ADP [lysosome] + 34 alanine [lysosome] + 16 arginine [lysosome] + 19 asparagine [lysosome] + 25 aspartate [lysosome] + 3 cysteine [lysosome] + 29 glutamate [lysosome] + 17 glutamine [lysosome] + 16 glycine [lysosome] + 9 histidine [lysosome] + 20 isoleucine [lysosome] + 59 leucine [lysosome] + 26 lysine [lysosome] + 14 methionine [lysosome] + 25 phenylalanine [lysosome] + 211 Pi [lysosome] + 16 proline [lysosome] + 30 serine [lysosome] + 29 threonine [lysosome] + 3 tryptophan [lysosome] + 9 tyrosine [lysosome] + 24 valine [lysosome] | several | - | CTSC | -
HMR_5261No6: (No6) | pmet_HMR_5261 [lysosome] + 8.8464e-06 prot_P07339 [extracellular] -> 211 ADP [lysosome] + 34 alanine [lysosome] + 16 arginine [lysosome] + 19 asparagine [lysosome] + 25 aspartate [lysosome] + 3 cysteine [lysosome] + 29 glutamate [lysosome] + 17 glutamine [lysosome] + 16 glycine [lysosome] + 9 histidine [lysosome] + 20 isoleucine [lysosome] + 59 leucine [lysosome] + 26 lysine [lysosome] + 14 methionine [lysosome] + 25 phenylalanine [lysosome] + 211 Pi [lysosome] + 16 proline [lysosome] + 30 serine [lysosome] + 29 threonine [lysosome] + 3 tryptophan [lysosome] + 9 tyrosine [lysosome] + 24 valine [lysosome] | several | - | CTSD | -
HMR_5261No7: (No7) | pmet_HMR_5261 [lysosome] + 5.5556e-06 prot_P07711 [extracellular] -> 211 ADP [lysosome] + 34 alanine [lysosome] + 16 arginine [lysosome] + 19 asparagine [lysosome] + 25 aspartate [lysosome] + 3 cysteine [lysosome] + 29 glutamate [lysosome] + 17 glutamine [lysosome] + 16 glycine [lysosome] + 9 histidine [lysosome] + 20 isoleucine [lysosome] + 59 leucine [lysosome] + 26 lysine [lysosome] + 14 methionine [lysosome] + 25 phenylalanine [lysosome] + 211 Pi [lysosome] + 16 proline [lysosome] + 30 serine [lysosome] + 29 threonine [lysosome] + 3 tryptophan [lysosome] + 9 tyrosine [lysosome] + 24 valine [lysosome] | several | - | CTSL | -
HMR_5261No8: (No8) | pmet_HMR_5261 [lysosome] + 1.7806e-06 prot_O60911 [extracellular] -> 211 ADP [lysosome] + 34 alanine [lysosome] + 16 arginine [lysosome] + 19 asparagine [lysosome] + 25 aspartate [lysosome] + 3 cysteine [lysosome] + 29 glutamate [lysosome] + 17 glutamine [lysosome] + 16 glycine [lysosome] + 9 histidine [lysosome] + 20 isoleucine [lysosome] + 59 leucine [lysosome] + 26 lysine [lysosome] + 14 methionine [lysosome] + 25 phenylalanine [lysosome] + 211 Pi [lysosome] + 16 proline [lysosome] + 30 serine [lysosome] + 29 threonine [lysosome] + 3 tryptophan [lysosome] + 9 tyrosine [lysosome] + 24 valine [lysosome] | several | - | CTSV | -
HMR_5261No9: (No9) | pmet_HMR_5261 [lysosome] + 3.0525e-06 prot_P43235 [extracellular] -> 211 ADP [lysosome] + 34 alanine [lysosome] + 16 arginine [lysosome] + 19 asparagine [lysosome] + 25 aspartate [lysosome] + 3 cysteine [lysosome] + 29 glutamate [lysosome] + 17 glutamine [lysosome] + 16 glycine [lysosome] + 9 histidine [lysosome] + 20 isoleucine [lysosome] + 59 leucine [lysosome] + 26 lysine [lysosome] + 14 methionine [lysosome] + 25 phenylalanine [lysosome] + 211 Pi [lysosome] + 16 proline [lysosome] + 30 serine [lysosome] + 29 threonine [lysosome] + 3 tryptophan [lysosome] + 9 tyrosine [lysosome] + 24 valine [lysosome] | several | - | CTSK | -
HMR_5261No10: (No10) | pmet_HMR_5261 [lysosome] + 7.6313e-07 prot_P07858 [extracellular] -> 211 ADP [lysosome] + 34 alanine [lysosome] + 16 arginine [lysosome] + 19 asparagine [lysosome] + 25 aspartate [lysosome] + 3 cysteine [lysosome] + 29 glutamate [lysosome] + 17 glutamine [lysosome] + 16 glycine [lysosome] + 9 histidine [lysosome] + 20 isoleucine [lysosome] + 59 leucine [lysosome] + 26 lysine [lysosome] + 14 methionine [lysosome] + 25 phenylalanine [lysosome] + 211 Pi [lysosome] + 16 proline [lysosome] + 30 serine [lysosome] + 29 threonine [lysosome] + 3 tryptophan [lysosome] + 9 tyrosine [lysosome] + 24 valine [lysosome] | several | - | CTSB | -
HMR_5261No11: (No11) | pmet_HMR_5261 [lysosome] + 6.6677e-06 prot_O14773 [extracellular] -> 211 ADP [lysosome] + 34 alanine [lysosome] + 16 arginine [lysosome] + 19 asparagine [lysosome] + 25 aspartate [lysosome] + 3 cysteine [lysosome] + 29 glutamate [lysosome] + 17 glutamine [lysosome] + 16 glycine [lysosome] + 9 histidine [lysosome] + 20 isoleucine [lysosome] + 59 leucine [lysosome] + 26 lysine [lysosome] + 14 methionine [lysosome] + 25 phenylalanine [lysosome] + 211 Pi [lysosome] + 16 proline [lysosome] + 30 serine [lysosome] + 29 threonine [lysosome] + 3 tryptophan [lysosome] + 9 tyrosine [lysosome] + 24 valine [lysosome] | several | - | TPP1 | -
HMR_5261No12: (No12) | pmet_HMR_5261 [lysosome] + 9.5785e-05 prot_Q9UBX1 [extracellular] -> 211 ADP [lysosome] + 34 alanine [lysosome] + 16 arginine [lysosome] + 19 asparagine [lysosome] + 25 aspartate [lysosome] + 3 cysteine [lysosome] + 29 glutamate [lysosome] + 17 glutamine [lysosome] + 16 glycine [lysosome] + 9 histidine [lysosome] + 20 isoleucine [lysosome] + 59 leucine [lysosome] + 26 lysine [lysosome] + 14 methionine [lysosome] + 25 phenylalanine [lysosome] + 211 Pi [lysosome] + 16 proline [lysosome] + 30 serine [lysosome] + 29 threonine [lysosome] + 3 tryptophan [lysosome] + 9 tyrosine [lysosome] + 24 valine [lysosome] | several | - | CTSF | -
HMR_5261No13: (No13) | pmet_HMR_5261 [lysosome] + 7.6313e-07 prot_P43234 [extracellular] -> 211 ADP [lysosome] + 34 alanine [lysosome] + 16 arginine [lysosome] + 19 asparagine [lysosome] + 25 aspartate [lysosome] + 3 cysteine [lysosome] + 29 glutamate [lysosome] + 17 glutamine [lysosome] + 16 glycine [lysosome] + 9 histidine [lysosome] + 20 isoleucine [lysosome] + 59 leucine [lysosome] + 26 lysine [lysosome] + 14 methionine [lysosome] + 25 phenylalanine [lysosome] + 211 Pi [lysosome] + 16 proline [lysosome] + 30 serine [lysosome] + 29 threonine [lysosome] + 3 tryptophan [lysosome] + 9 tyrosine [lysosome] + 24 valine [lysosome] | several | - | CTSO | -
arm_HMR_5274: (arm) | 203 ATP + 203 H2O + haptoglobin -> pmet_HMR_5274 | lysosome | - | CTSA or LGMN or CTSZ or CTSH or CTSC or CTSD or CTSL or CTSV or CTSK or CTSB or TPP1 or CTSF or CTSO | -
HMR_5274No1: (No1) | 1.5632e-07 prot_P10619 [extracellular] + pmet_HMR_5274 [lysosome] -> 203 ADP [lysosome] + 30 alanine [lysosome] + 9 arginine [lysosome] + 21 asparagine [lysosome] + 25 aspartate [lysosome] + 12 cysteine [lysosome] + 25 glutamate [lysosome] + 17 glutamine [lysosome] + 31 glycine [lysosome] + 13 histidine [lysosome] + 18 isoleucine [lysosome] + 31 leucine [lysosome] + 35 lysine [lysosome] + 5 methionine [lysosome] + 8 phenylalanine [lysosome] + 203 Pi [lysosome] + 21 proline [lysosome] + 18 serine [lysosome] + 22 threonine [lysosome] + 8 tryptophan [lysosome] + 21 tyrosine [lysosome] + 36 valine [lysosome] | several | - | CTSA | -
HMR_5274No2: (No2) | 6.0386e-06 prot_Q99538 [extracellular] + pmet_HMR_5274 [lysosome] -> 203 ADP [lysosome] + 30 alanine [lysosome] + 9 arginine [lysosome] + 21 asparagine [lysosome] + 25 aspartate [lysosome] + 12 cysteine [lysosome] + 25 glutamate [lysosome] + 17 glutamine [lysosome] + 31 glycine [lysosome] + 13 histidine [lysosome] + 18 isoleucine [lysosome] + 31 leucine [lysosome] + 35 lysine [lysosome] + 5 methionine [lysosome] + 8 phenylalanine [lysosome] + 203 Pi [lysosome] + 21 proline [lysosome] + 18 serine [lysosome] + 22 threonine [lysosome] + 8 tryptophan [lysosome] + 21 tyrosine [lysosome] + 36 valine [lysosome] | several | - | LGMN | -
HMR_5274No3: (No3) | 4.5687e-05 prot_Q9UBR2 [extracellular] + pmet_HMR_5274 [lysosome] -> 203 ADP [lysosome] + 30 alanine [lysosome] + 9 arginine [lysosome] + 21 asparagine [lysosome] + 25 aspartate [lysosome] + 12 cysteine [lysosome] + 25 glutamate [lysosome] + 17 glutamine [lysosome] + 31 glycine [lysosome] + 13 histidine [lysosome] + 18 isoleucine [lysosome] + 31 leucine [lysosome] + 35 lysine [lysosome] + 5 methionine [lysosome] + 8 phenylalanine [lysosome] + 203 Pi [lysosome] + 21 proline [lysosome] + 18 serine [lysosome] + 22 threonine [lysosome] + 8 tryptophan [lysosome] + 21 tyrosine [lysosome] + 36 valine [lysosome] | several | - | CTSZ | -
HMR_5274No4: (No4) | 0.00010979 prot_P09668 [extracellular] + pmet_HMR_5274 [lysosome] -> 203 ADP [lysosome] + 30 alanine [lysosome] + 9 arginine [lysosome] + 21 asparagine [lysosome] + 25 aspartate [lysosome] + 12 cysteine [lysosome] + 25 glutamate [lysosome] + 17 glutamine [lysosome] + 31 glycine [lysosome] + 13 histidine [lysosome] + 18 isoleucine [lysosome] + 31 leucine [lysosome] + 35 lysine [lysosome] + 5 methionine [lysosome] + 8 phenylalanine [lysosome] + 203 Pi [lysosome] + 21 proline [lysosome] + 18 serine [lysosome] + 22 threonine [lysosome] + 8 tryptophan [lysosome] + 21 tyrosine [lysosome] + 36 valine [lysosome] | several | - | CTSH | -
HMR_5274No5: (No5) | 9.4805e-07 prot_P53634 [extracellular] + pmet_HMR_5274 [lysosome] -> 203 ADP [lysosome] + 30 alanine [lysosome] + 9 arginine [lysosome] + 21 asparagine [lysosome] + 25 aspartate [lysosome] + 12 cysteine [lysosome] + 25 glutamate [lysosome] + 17 glutamine [lysosome] + 31 glycine [lysosome] + 13 histidine [lysosome] + 18 isoleucine [lysosome] + 31 leucine [lysosome] + 35 lysine [lysosome] + 5 methionine [lysosome] + 8 phenylalanine [lysosome] + 203 Pi [lysosome] + 21 proline [lysosome] + 18 serine [lysosome] + 22 threonine [lysosome] + 8 tryptophan [lysosome] + 21 tyrosine [lysosome] + 36 valine [lysosome] | several | - | CTSC | -
HMR_5274No6: (No6) | 8.8464e-06 prot_P07339 [extracellular] + pmet_HMR_5274 [lysosome] -> 203 ADP [lysosome] + 30 alanine [lysosome] + 9 arginine [lysosome] + 21 asparagine [lysosome] + 25 aspartate [lysosome] + 12 cysteine [lysosome] + 25 glutamate [lysosome] + 17 glutamine [lysosome] + 31 glycine [lysosome] + 13 histidine [lysosome] + 18 isoleucine [lysosome] + 31 leucine [lysosome] + 35 lysine [lysosome] + 5 methionine [lysosome] + 8 phenylalanine [lysosome] + 203 Pi [lysosome] + 21 proline [lysosome] + 18 serine [lysosome] + 22 threonine [lysosome] + 8 tryptophan [lysosome] + 21 tyrosine [lysosome] + 36 valine [lysosome] | several | - | CTSD | -
HMR_5274No7: (No7) | 5.5556e-06 prot_P07711 [extracellular] + pmet_HMR_5274 [lysosome] -> 203 ADP [lysosome] + 30 alanine [lysosome] + 9 arginine [lysosome] + 21 asparagine [lysosome] + 25 aspartate [lysosome] + 12 cysteine [lysosome] + 25 glutamate [lysosome] + 17 glutamine [lysosome] + 31 glycine [lysosome] + 13 histidine [lysosome] + 18 isoleucine [lysosome] + 31 leucine [lysosome] + 35 lysine [lysosome] + 5 methionine [lysosome] + 8 phenylalanine [lysosome] + 203 Pi [lysosome] + 21 proline [lysosome] + 18 serine [lysosome] + 22 threonine [lysosome] + 8 tryptophan [lysosome] + 21 tyrosine [lysosome] + 36 valine [lysosome] | several | - | CTSL | -
HMR_5274No8: (No8) | 1.7806e-06 prot_O60911 [extracellular] + pmet_HMR_5274 [lysosome] -> 203 ADP [lysosome] + 30 alanine [lysosome] + 9 arginine [lysosome] + 21 asparagine [lysosome] + 25 aspartate [lysosome] + 12 cysteine [lysosome] + 25 glutamate [lysosome] + 17 glutamine [lysosome] + 31 glycine [lysosome] + 13 histidine [lysosome] + 18 isoleucine [lysosome] + 31 leucine [lysosome] + 35 lysine [lysosome] + 5 methionine [lysosome] + 8 phenylalanine [lysosome] + 203 Pi [lysosome] + 21 proline [lysosome] + 18 serine [lysosome] + 22 threonine [lysosome] + 8 tryptophan [lysosome] + 21 tyrosine [lysosome] + 36 valine [lysosome] | several | - | CTSV | -
HMR_5274No9: (No9) | 3.0525e-06 prot_P43235 [extracellular] + pmet_HMR_5274 [lysosome] -> 203 ADP [lysosome] + 30 alanine [lysosome] + 9 arginine [lysosome] + 21 asparagine [lysosome] + 25 aspartate [lysosome] + 12 cysteine [lysosome] + 25 glutamate [lysosome] + 17 glutamine [lysosome] + 31 glycine [lysosome] + 13 histidine [lysosome] + 18 isoleucine [lysosome] + 31 leucine [lysosome] + 35 lysine [lysosome] + 5 methionine [lysosome] + 8 phenylalanine [lysosome] + 203 Pi [lysosome] + 21 proline [lysosome] + 18 serine [lysosome] + 22 threonine [lysosome] + 8 tryptophan [lysosome] + 21 tyrosine [lysosome] + 36 valine [lysosome] | several | - | CTSK | -
HMR_5274No10: (No10) | 7.6313e-07 prot_P07858 [extracellular] + pmet_HMR_5274 [lysosome] -> 203 ADP [lysosome] + 30 alanine [lysosome] + 9 arginine [lysosome] + 21 asparagine [lysosome] + 25 aspartate [lysosome] + 12 cysteine [lysosome] + 25 glutamate [lysosome] + 17 glutamine [lysosome] + 31 glycine [lysosome] + 13 histidine [lysosome] + 18 isoleucine [lysosome] + 31 leucine [lysosome] + 35 lysine [lysosome] + 5 methionine [lysosome] + 8 phenylalanine [lysosome] + 203 Pi [lysosome] + 21 proline [lysosome] + 18 serine [lysosome] + 22 threonine [lysosome] + 8 tryptophan [lysosome] + 21 tyrosine [lysosome] + 36 valine [lysosome] | several | - | CTSB | -
HMR_5274No11: (No11) | 6.6677e-06 prot_O14773 [extracellular] + pmet_HMR_5274 [lysosome] -> 203 ADP [lysosome] + 30 alanine [lysosome] + 9 arginine [lysosome] + 21 asparagine [lysosome] + 25 aspartate [lysosome] + 12 cysteine [lysosome] + 25 glutamate [lysosome] + 17 glutamine [lysosome] + 31 glycine [lysosome] + 13 histidine [lysosome] + 18 isoleucine [lysosome] + 31 leucine [lysosome] + 35 lysine [lysosome] + 5 methionine [lysosome] + 8 phenylalanine [lysosome] + 203 Pi [lysosome] + 21 proline [lysosome] + 18 serine [lysosome] + 22 threonine [lysosome] + 8 tryptophan [lysosome] + 21 tyrosine [lysosome] + 36 valine [lysosome] | several | - | TPP1 | -
HMR_5274No12: (No12) | 9.5785e-05 prot_Q9UBX1 [extracellular] + pmet_HMR_5274 [lysosome] -> 203 ADP [lysosome] + 30 alanine [lysosome] + 9 arginine [lysosome] + 21 asparagine [lysosome] + 25 aspartate [lysosome] + 12 cysteine [lysosome] + 25 glutamate [lysosome] + 17 glutamine [lysosome] + 31 glycine [lysosome] + 13 histidine [lysosome] + 18 isoleucine [lysosome] + 31 leucine [lysosome] + 35 lysine [lysosome] + 5 methionine [lysosome] + 8 phenylalanine [lysosome] + 203 Pi [lysosome] + 21 proline [lysosome] + 18 serine [lysosome] + 22 threonine [lysosome] + 8 tryptophan [lysosome] + 21 tyrosine [lysosome] + 36 valine [lysosome] | several | - | CTSF | -
HMR_5274No13: (No13) | 7.6313e-07 prot_P43234 [extracellular] + pmet_HMR_5274 [lysosome] -> 203 ADP [lysosome] + 30 alanine [lysosome] + 9 arginine [lysosome] + 21 asparagine [lysosome] + 25 aspartate [lysosome] + 12 cysteine [lysosome] + 25 glutamate [lysosome] + 17 glutamine [lysosome] + 31 glycine [lysosome] + 13 histidine [lysosome] + 18 isoleucine [lysosome] + 31 leucine [lysosome] + 35 lysine [lysosome] + 5 methionine [lysosome] + 8 phenylalanine [lysosome] + 203 Pi [lysosome] + 21 proline [lysosome] + 18 serine [lysosome] + 22 threonine [lysosome] + 8 tryptophan [lysosome] + 21 tyrosine [lysosome] + 36 valine [lysosome] | several | - | CTSO | -
arm_HMR_5282: (arm) | apoE + 158 ATP + 158 H2O -> pmet_HMR_5282 | lysosome | - | CTSA or LGMN or CTSZ or CTSH or CTSC or CTSD or CTSL or CTSV or CTSK or CTSB or TPP1 or CTSF or CTSO | -
HMR_5282No1: (No1) | 1.5632e-07 prot_P10619 [extracellular] + pmet_HMR_5282 [lysosome] -> 158 ADP [lysosome] + 39 alanine [lysosome] + 34 arginine [lysosome] + asparagine [lysosome] + 11 aspartate [lysosome] + 2 cysteine [lysosome] + 40 glutamate [lysosome] + 32 glutamine [lysosome] + 18 glycine [lysosome] + 2 histidine [lysosome] + 2 isoleucine [lysosome] + 41 leucine [lysosome] + 13 lysine [lysosome] + 8 methionine [lysosome] + 4 phenylalanine [lysosome] + 158 Pi [lysosome] + 8 proline [lysosome] + 14 serine [lysosome] + 12 threonine [lysosome] + 8 tryptophan [lysosome] + 4 tyrosine [lysosome] + 24 valine [lysosome] | several | - | CTSA | -
HMR_5282No2: (No2) | 6.0386e-06 prot_Q99538 [extracellular] + pmet_HMR_5282 [lysosome] -> 158 ADP [lysosome] + 39 alanine [lysosome] + 34 arginine [lysosome] + asparagine [lysosome] + 11 aspartate [lysosome] + 2 cysteine [lysosome] + 40 glutamate [lysosome] + 32 glutamine [lysosome] + 18 glycine [lysosome] + 2 histidine [lysosome] + 2 isoleucine [lysosome] + 41 leucine [lysosome] + 13 lysine [lysosome] + 8 methionine [lysosome] + 4 phenylalanine [lysosome] + 158 Pi [lysosome] + 8 proline [lysosome] + 14 serine [lysosome] + 12 threonine [lysosome] + 8 tryptophan [lysosome] + 4 tyrosine [lysosome] + 24 valine [lysosome] | several | - | LGMN | -
HMR_5282No3: (No3) | 4.5687e-05 prot_Q9UBR2 [extracellular] + pmet_HMR_5282 [lysosome] -> 158 ADP [lysosome] + 39 alanine [lysosome] + 34 arginine [lysosome] + asparagine [lysosome] + 11 aspartate [lysosome] + 2 cysteine [lysosome] + 40 glutamate [lysosome] + 32 glutamine [lysosome] + 18 glycine [lysosome] + 2 histidine [lysosome] + 2 isoleucine [lysosome] + 41 leucine [lysosome] + 13 lysine [lysosome] + 8 methionine [lysosome] + 4 phenylalanine [lysosome] + 158 Pi [lysosome] + 8 proline [lysosome] + 14 serine [lysosome] + 12 threonine [lysosome] + 8 tryptophan [lysosome] + 4 tyrosine [lysosome] + 24 valine [lysosome] | several | - | CTSZ | -
HMR_5282No4: (No4) | 0.00010979 prot_P09668 [extracellular] + pmet_HMR_5282 [lysosome] -> 158 ADP [lysosome] + 39 alanine [lysosome] + 34 arginine [lysosome] + asparagine [lysosome] + 11 aspartate [lysosome] + 2 cysteine [lysosome] + 40 glutamate [lysosome] + 32 glutamine [lysosome] + 18 glycine [lysosome] + 2 histidine [lysosome] + 2 isoleucine [lysosome] + 41 leucine [lysosome] + 13 lysine [lysosome] + 8 methionine [lysosome] + 4 phenylalanine [lysosome] + 158 Pi [lysosome] + 8 proline [lysosome] + 14 serine [lysosome] + 12 threonine [lysosome] + 8 tryptophan [lysosome] + 4 tyrosine [lysosome] + 24 valine [lysosome] | several | - | CTSH | -
HMR_5282No5: (No5) | 9.4805e-07 prot_P53634 [extracellular] + pmet_HMR_5282 [lysosome] -> 158 ADP [lysosome] + 39 alanine [lysosome] + 34 arginine [lysosome] + asparagine [lysosome] + 11 aspartate [lysosome] + 2 cysteine [lysosome] + 40 glutamate [lysosome] + 32 glutamine [lysosome] + 18 glycine [lysosome] + 2 histidine [lysosome] + 2 isoleucine [lysosome] + 41 leucine [lysosome] + 13 lysine [lysosome] + 8 methionine [lysosome] + 4 phenylalanine [lysosome] + 158 Pi [lysosome] + 8 proline [lysosome] + 14 serine [lysosome] + 12 threonine [lysosome] + 8 tryptophan [lysosome] + 4 tyrosine [lysosome] + 24 valine [lysosome] | several | - | CTSC | -
HMR_5282No6: (No6) | 8.8464e-06 prot_P07339 [extracellular] + pmet_HMR_5282 [lysosome] -> 158 ADP [lysosome] + 39 alanine [lysosome] + 34 arginine [lysosome] + asparagine [lysosome] + 11 aspartate [lysosome] + 2 cysteine [lysosome] + 40 glutamate [lysosome] + 32 glutamine [lysosome] + 18 glycine [lysosome] + 2 histidine [lysosome] + 2 isoleucine [lysosome] + 41 leucine [lysosome] + 13 lysine [lysosome] + 8 methionine [lysosome] + 4 phenylalanine [lysosome] + 158 Pi [lysosome] + 8 proline [lysosome] + 14 serine [lysosome] + 12 threonine [lysosome] + 8 tryptophan [lysosome] + 4 tyrosine [lysosome] + 24 valine [lysosome] | several | - | CTSD | -
HMR_5282No7: (No7) | 5.5556e-06 prot_P07711 [extracellular] + pmet_HMR_5282 [lysosome] -> 158 ADP [lysosome] + 39 alanine [lysosome] + 34 arginine [lysosome] + asparagine [lysosome] + 11 aspartate [lysosome] + 2 cysteine [lysosome] + 40 glutamate [lysosome] + 32 glutamine [lysosome] + 18 glycine [lysosome] + 2 histidine [lysosome] + 2 isoleucine [lysosome] + 41 leucine [lysosome] + 13 lysine [lysosome] + 8 methionine [lysosome] + 4 phenylalanine [lysosome] + 158 Pi [lysosome] + 8 proline [lysosome] + 14 serine [lysosome] + 12 threonine [lysosome] + 8 tryptophan [lysosome] + 4 tyrosine [lysosome] + 24 valine [lysosome] | several | - | CTSL | -
HMR_5282No8: (No8) | 1.7806e-06 prot_O60911 [extracellular] + pmet_HMR_5282 [lysosome] -> 158 ADP [lysosome] + 39 alanine [lysosome] + 34 arginine [lysosome] + asparagine [lysosome] + 11 aspartate [lysosome] + 2 cysteine [lysosome] + 40 glutamate [lysosome] + 32 glutamine [lysosome] + 18 glycine [lysosome] + 2 histidine [lysosome] + 2 isoleucine [lysosome] + 41 leucine [lysosome] + 13 lysine [lysosome] + 8 methionine [lysosome] + 4 phenylalanine [lysosome] + 158 Pi [lysosome] + 8 proline [lysosome] + 14 serine [lysosome] + 12 threonine [lysosome] + 8 tryptophan [lysosome] + 4 tyrosine [lysosome] + 24 valine [lysosome] | several | - | CTSV | -
HMR_5282No9: (No9) | 3.0525e-06 prot_P43235 [extracellular] + pmet_HMR_5282 [lysosome] -> 158 ADP [lysosome] + 39 alanine [lysosome] + 34 arginine [lysosome] + asparagine [lysosome] + 11 aspartate [lysosome] + 2 cysteine [lysosome] + 40 glutamate [lysosome] + 32 glutamine [lysosome] + 18 glycine [lysosome] + 2 histidine [lysosome] + 2 isoleucine [lysosome] + 41 leucine [lysosome] + 13 lysine [lysosome] + 8 methionine [lysosome] + 4 phenylalanine [lysosome] + 158 Pi [lysosome] + 8 proline [lysosome] + 14 serine [lysosome] + 12 threonine [lysosome] + 8 tryptophan [lysosome] + 4 tyrosine [lysosome] + 24 valine [lysosome] | several | - | CTSK | -
HMR_5282No10: (No10) | 7.6313e-07 prot_P07858 [extracellular] + pmet_HMR_5282 [lysosome] -> 158 ADP [lysosome] + 39 alanine [lysosome] + 34 arginine [lysosome] + asparagine [lysosome] + 11 aspartate [lysosome] + 2 cysteine [lysosome] + 40 glutamate [lysosome] + 32 glutamine [lysosome] + 18 glycine [lysosome] + 2 histidine [lysosome] + 2 isoleucine [lysosome] + 41 leucine [lysosome] + 13 lysine [lysosome] + 8 methionine [lysosome] + 4 phenylalanine [lysosome] + 158 Pi [lysosome] + 8 proline [lysosome] + 14 serine [lysosome] + 12 threonine [lysosome] + 8 tryptophan [lysosome] + 4 tyrosine [lysosome] + 24 valine [lysosome] | several | - | CTSB | -
HMR_5282No11: (No11) | 6.6677e-06 prot_O14773 [extracellular] + pmet_HMR_5282 [lysosome] -> 158 ADP [lysosome] + 39 alanine [lysosome] + 34 arginine [lysosome] + asparagine [lysosome] + 11 aspartate [lysosome] + 2 cysteine [lysosome] + 40 glutamate [lysosome] + 32 glutamine [lysosome] + 18 glycine [lysosome] + 2 histidine [lysosome] + 2 isoleucine [lysosome] + 41 leucine [lysosome] + 13 lysine [lysosome] + 8 methionine [lysosome] + 4 phenylalanine [lysosome] + 158 Pi [lysosome] + 8 proline [lysosome] + 14 serine [lysosome] + 12 threonine [lysosome] + 8 tryptophan [lysosome] + 4 tyrosine [lysosome] + 24 valine [lysosome] | several | - | TPP1 | -
HMR_5282No12: (No12) | 9.5785e-05 prot_Q9UBX1 [extracellular] + pmet_HMR_5282 [lysosome] -> 158 ADP [lysosome] + 39 alanine [lysosome] + 34 arginine [lysosome] + asparagine [lysosome] + 11 aspartate [lysosome] + 2 cysteine [lysosome] + 40 glutamate [lysosome] + 32 glutamine [lysosome] + 18 glycine [lysosome] + 2 histidine [lysosome] + 2 isoleucine [lysosome] + 41 leucine [lysosome] + 13 lysine [lysosome] + 8 methionine [lysosome] + 4 phenylalanine [lysosome] + 158 Pi [lysosome] + 8 proline [lysosome] + 14 serine [lysosome] + 12 threonine [lysosome] + 8 tryptophan [lysosome] + 4 tyrosine [lysosome] + 24 valine [lysosome] | several | - | CTSF | -
HMR_5282No13: (No13) | 7.6313e-07 prot_P43234 [extracellular] + pmet_HMR_5282 [lysosome] -> 158 ADP [lysosome] + 39 alanine [lysosome] + 34 arginine [lysosome] + asparagine [lysosome] + 11 aspartate [lysosome] + 2 cysteine [lysosome] + 40 glutamate [lysosome] + 32 glutamine [lysosome] + 18 glycine [lysosome] + 2 histidine [lysosome] + 2 isoleucine [lysosome] + 41 leucine [lysosome] + 13 lysine [lysosome] + 8 methionine [lysosome] + 4 phenylalanine [lysosome] + 158 Pi [lysosome] + 8 proline [lysosome] + 14 serine [lysosome] + 12 threonine [lysosome] + 8 tryptophan [lysosome] + 4 tyrosine [lysosome] + 24 valine [lysosome] | several | - | CTSO | -
arm_HMR_5284: (arm) | apoA1 + 133 ATP + 133 H2O -> pmet_HMR_5284 | lysosome | - | CTSA or LGMN or CTSZ or CTSH or CTSC or CTSD or CTSL or CTSV or CTSK or CTSB or TPP1 or CTSF or CTSO | -